SRR9206453.asm1 (Gibbons-Lab/2021_microbiome_course_data): Membrane Lipid Metabolism
Organism: an organism or community that the file does not name
16 reactions and 9 genes.
The model file names no subsystems; reactions are grouped by the subsystem or pathway that their identifiers have in BiGG, VMH, KEGG or MetaCyc, so a group may be only a fragment of its pathway.

- Acetyl-CoA + Hexanoyl-CoA (n-C6:0CoA) ⇌ 3-Oxooctanoyl-CoA + Coenzyme A in the cytosol. Acetyl-CoA C-acyltransferase (hexanoyl-CoA) (r) (EC 2.3.1.9), no gene assigned.
- Acetyl-CoA + ATP + Bicarbonate → ADP + H+ + Malonyl CoA + Phosphate in the cytosol. Acetyl-CoA carboxylase (EC 6.4.1.2), encoded by k141_33_102 or k141_33_104 or k141_33_39 or (k141_33_102 and k141_43_406).
- Acyl carrier protein + Malonyl CoA ⇌ Coenzyme A + Malonyl-[acyl-carrier protein] in the cytosol. Malonyl-CoA-ACP transacylase (EC 2.3.1.-, 2.3.1.0, 2.3.1.39, 2.3.1.85, 2.3.1.86), encoded by k141_31_83 or (k141_17_21 and k141_31_83).
- Flavin adenine dinucleotide oxidized + Hexanoyl-CoA (n-C6:0CoA) ⇌ Flavin adenine dinucleotide reduced + Trans-Hex-2-enoyl-CoA in the cytosol. Acyl-CoA dehydrogenase (hexanoyl-CoA) (EC 1.3.99.3), encoded by k141_33_154.
- Flavin adenine dinucleotide oxidized + Octanoyl-CoA (n-C8:0CoA) ⇌ Flavin adenine dinucleotide reduced + Trans-Oct-2-enoyl-CoA in the cytosol. Acyl-CoA dehydrogenase (octanoyl-CoA) (EC 1.3.3.6, 1.3.8.7, 1.3.8.8, 1.3.99.-, 1.3.99.3), encoded by k141_33_154.
- Decanoyl-CoA (n-C10:0CoA) + Flavin adenine dinucleotide oxidized ⇌ Trans-Dec-2-enoyl-CoA + Flavin adenine dinucleotide reduced in the cytosol. Acyl-CoA dehydrogenase (decanoyl-CoA) (EC 1.3.99.3), encoded by k141_33_154.
- Dodecanoyl-CoA (n-C12:0CoA) + Flavin adenine dinucleotide oxidized ⇌ Trans-Dodec-2-enoyl-CoA + Flavin adenine dinucleotide reduced in the cytosol. Acyl-CoA dehydrogenase (dodecanoyl-CoA) (EC 1.3.3.6, 1.3.8.7, 1.3.8.8, 1.3.99.-, 1.3.99.3), encoded by k141_33_154.
- Flavin adenine dinucleotide oxidized + Tetradecanoyl-CoA (n-C14:0CoA) ⇌ Flavin adenine dinucleotide reduced + Trans-Tetradec-2-enoyl-CoA in the cytosol. Acyl-CoA dehydrogenase (tetradecanoyl-CoA) (EC 1.3.3.6, 1.3.8.7, 1.3.8.8, 1.3.8.9, 1.3.99.-, 1.3.99.3), encoded by k141_33_154.
- Tetradecenoyl-CoA (n-C14:1CoA) ⇌ Trans-Tetradec-2-enoyl-CoA in the cytosol. 3-cis-2-trans-enoyl-CoA isomerase (EC 5.3.3.8), no gene assigned.
- Flavin adenine dinucleotide oxidized + Palmitoyl-CoA (n-C16:0CoA) ⇌ Flavin adenine dinucleotide reduced + Trans-Hexadec-2-enoyl-CoA in the cytosol. Acyl-CoA dehydrogenase (hexadecanoyl-CoA) (EC 1.3.3.6, 1.3.8.7, 1.3.8.8, 1.3.8.9, 1.3.99.-, 1.3.99.3), encoded by k141_33_154.
- Flavin adenine dinucleotide oxidized + Stearoyl-CoA (n-C18:0CoA) ⇌ Flavin adenine dinucleotide reduced + Trans-Octadec-2-enoyl-CoA in the cytosol. Acyl-CoA dehydrogenase (octadecanoyl-CoA), encoded by k141_33_154.
- Acetyl-CoA + Propanoyl-CoA ⇌ 3-Ocopentanoyl-CoA + Coenzyme A in the cytosol. Acetyl-CoA C-acyltransferase (3-oxovaleryl-CoA), no gene assigned.
- 3-Ocopentanoyl-CoA + H+ + Nicotinamide adenine dinucleotide - reduced ⇌ 3-Hydroxypentoyl-CoA + Nicotinamide adenine dinucleotide in the cytosol. 3-hydroxyacyl-CoA dehydrogenase (3-hydroxyacyl-CoA dehydrogenase (3-oxovaleryl-CoA)), no gene assigned.
- 3-Hydroxypentoyl-CoA ⇌ H2O + Pent-2-enoyl-CoA in the cytosol. 3-hydroxyacyl-CoA dehydratase (3-hydroxypentanoyl-CoA), no gene assigned.
- Butanoyl-CoA + Flavin adenine dinucleotide oxidized → Crotonoyl-CoA + Flavin adenine dinucleotide reduced in the cytosol. Acyl-CoA dehydrogenase (butanoyl-CoA) (EC 1.3.3.6, 1.3.8.1, 1.3.8.7, 1.3.99.-, 1.3.99.3), encoded by k141_33_154.
- Crotonoyl-CoA + Flavin adenine dinucleotide reduced → Butanoyl-CoA + Flavin adenine dinucleotide oxidized in the cytosol. Acyl-CoA dehydrogenase (butanoyl-CoA), encoded by k141_33_154 or k141_33_155 or k141_33_156.

Genes: k141_33_102, k141_33_104, k141_33_39, k141_43_406, k141_33_154, k141_33_155, k141_33_156, k141_31_83, k141_17_21